blankName (QuantitativeBiology/ai-hackathon-humangem): Vitamin B12 metabolism
Organism: Homo sapiens
4 reactions and 2 genes.

1. MAR08613
   2 aquacob(III)alamin + NADH => 2 cob(II)alamin + H+ + 2 H2O + NAD+  (cytosol)

2. Methionine Synthase, EC 2.1.1.13
   cob(II)alamin + SAM => SAH + Methylcobalamin  (cytosol)
   Evidence: PMID 10377254

3. ATP:cob(I)alamin Co-beta-adenosyltransferase, EC 2.5.1.17
   cob(II)alamin + NADH <=> cob(I)alamin + H+ + NAD+  (mitochondria)
   Genes: MMAB or MMAA

4. ATP:cob(I)alamin Co-beta-adenosyltransferase, EC 2.5.1.17
   ATP + cob(I)alamin + H+ <=> cobamide-coenzyme + triphosphate  (mitochondria)
   Genes: MMAB or MMAA